A KEGG organism pathway
Organism: Streptomyces cadmiisoli (Prokaryotes > Bacteria > Actinomycetota > Streptomyces)
Genes are placed on KEGG's reference pathway by orthology. The organism may not use every step.

Reaction sequence 1:
1) Pyruvate => (S)-2-Acetolactate. (S)-2-Acetolactate + CO2 <=> 2 Pyruvate (R00226, EC 2.2.1.6). Catalysed by acetolactate synthase I/II/III large subunit: DN051_12720, DN051_24730; acetolactate synthase I/III small subunit: DN051_12715.
2) (S)-2-Acetolactate <=> 3-Hydroxy-3-methyl-2-oxobutanoic acid (R05071, EC 1.1.1.86). Catalysed by ketol-acid reductoisomerase: DN051_12710.
3) 3-Hydroxy-3-methyl-2-oxobutanoic acid => (R)-2,3-Dihydroxy-3-methylbutanoate. (R)-2,3-Dihydroxy-3-methylbutanoate + NADP+ <=> 3-Hydroxy-3-methyl-2-oxobutanoic acid + NADPH + H+ (R04440, EC 1.1.1.86). Catalysed by ketol-acid reductoisomerase: DN051_12710.
* Alternative to steps 2-3: (S)-2-Acetolactate => (R)-2,3-Dihydroxy-3-methylbutanoate. (R)-2,3-Dihydroxy-3-methylbutanoate + NADP+ <=> (S)-2-Acetolactate + NADPH + H+ (R04439, EC 1.1.1.86). Catalysed by ketol-acid reductoisomerase: DN051_12710.
4) (R)-2,3-Dihydroxy-3-methylbutanoate => 3-Methyl-2-oxobutanoic acid. (R)-2,3-Dihydroxy-3-methylbutanoate <=> 3-Methyl-2-oxobutanoic acid + H2O (R04441, EC 4.2.1.9). Catalysed by dihydroxy-acid dehydratase: DN051_17925.
5) 3-Methyl-2-oxobutanoic acid <=> L-Valine. L-Valine + 2-Oxoglutarate <=> 3-Methyl-2-oxobutanoic acid + L-Glutamate (R01214, EC 2.6.1.42). Catalysed by branched-chain amino acid aminotransferase: DN051_12655, DN051_30970.
6) New starting compound: 2-Oxobutanoate => (S)-2-Aceto-2-hydroxybutanoate. Pyruvate + 2-Oxobutanoate <=> (S)-2-Aceto-2-hydroxybutanoate + CO2 (R08648, EC 2.2.1.6). Catalysed by acetolactate synthase I/II/III large subunit: DN051_12720, DN051_24730; acetolactate synthase I/III small subunit: DN051_12715.
7) (S)-2-Aceto-2-hydroxybutanoate <=> (R)-3-Hydroxy-3-methyl-2-oxopentanoate (R05069, EC 1.1.1.86). Catalysed by ketol-acid reductoisomerase: DN051_12710.
8) (R)-3-Hydroxy-3-methyl-2-oxopentanoate => (R)-2,3-Dihydroxy-3-methylpentanoate. (R)-2,3-Dihydroxy-3-methylpentanoate + NADP+ <=> (R)-3-Hydroxy-3-methyl-2-oxopentanoate + NADPH + H+ (R05068, EC 1.1.1.86). Catalysed by ketol-acid reductoisomerase: DN051_12710.
9) (R)-2,3-Dihydroxy-3-methylpentanoate => (S)-3-Methyl-2-oxopentanoic acid. (R)-2,3-Dihydroxy-3-methylpentanoate <=> (S)-3-Methyl-2-oxopentanoic acid + H2O (R05070, EC 4.2.1.9). Catalysed by dihydroxy-acid dehydratase: DN051_17925.
10) (S)-3-Methyl-2-oxopentanoic acid <=> L-Isoleucine. L-Isoleucine + 2-Oxoglutarate <=> (S)-3-Methyl-2-oxopentanoic acid + L-Glutamate (R02199, EC 2.6.1.42). Catalysed by branched-chain amino acid aminotransferase: DN051_12655, DN051_30970.

Reaction sequence 2:
1) Oxaloacetate + Acetyl-CoA => Citrate. Citrate + CoA <=> Acetyl-CoA + H2O + Oxaloacetate (R00351, EC 2.3.3.1). Catalysed by citrate synthase: DN051_04010, DN051_11345, DN051_11350, DN051_22025, DN051_24845.
2) Citrate => Isocitrate. Citrate <=> cis-Aconitate + H2O (R01325, EC 4.2.1.3). Catalysed by aconitate hydratase: acnA (DN051_10890). Then: Isocitrate <=> cis-Aconitate + H2O (R01900, EC 4.2.1.3). Catalysed by aconitate hydratase: acnA. Alternatively: Citrate <=> Isocitrate (R01324, EC 4.2.1.3). Catalysed by aconitate hydratase: acnA.
3) Isocitrate => 2-Oxoglutarate. Isocitrate + NADP+ <=> Oxalosuccinate + NADPH + H+ (R01899, EC 1.1.1.42). Catalysed by isocitrate dehydrogenase: DN051_08030. Then: Oxalosuccinate <=> 2-Oxoglutarate + CO2 (R00268, EC 1.1.1.42). Catalysed by isocitrate dehydrogenase: DN051_08030. Alternatively: Isocitrate + NADP+ <=> 2-Oxoglutarate + CO2 + NADPH + H+ (R00267, EC 1.1.1.42). Catalysed by isocitrate dehydrogenase: DN051_08030.

Reaction sequence 3:
1) L-Glutamate => N-Acetyl-L-glutamate. Acetyl-CoA + L-Glutamate <=> CoA + N-Acetyl-L-glutamate (R00259, EC 2.3.1.1). Catalysed by amino-acid N-acetyltransferase: DN051_18040; glutamate N-acetyltransferase / amino-acid N-acetyltransferase: DN051_30745; N-acetylglutamate synthase: DN051_14740.
2) N-Acetyl-L-glutamate => N-Acetyl-L-glutamate 5-phosphate. ATP + N-Acetyl-L-glutamate <=> ADP + N-Acetyl-L-glutamate 5-phosphate (R02649, EC 2.7.2.8). Catalysed by acetylglutamate kinase: argB (DN051_30750).
3) N-Acetyl-L-glutamate 5-phosphate => N-Acetyl-L-glutamate 5-semialdehyde. N-Acetyl-L-glutamate 5-semialdehyde + Orthophosphate + NADP+ <=> N-Acetyl-L-glutamate 5-phosphate + NADPH + H+ (R03443, EC 1.2.1.38). Catalysed by N-acetyl-gamma-glutamyl-phosphate reductase: DN051_30740.
4) N-Acetyl-L-glutamate 5-semialdehyde => N-Acetylornithine. N-Acetylornithine + 2-Oxoglutarate <=> N-Acetyl-L-glutamate 5-semialdehyde + L-Glutamate (R02283, EC 2.6.1.11). Catalysed by acetylornithine/N-succinyldiaminopimelate aminotransferase: DN051_01375, DN051_30755.
5) N-Acetylornithine => L-Ornithine. N-Acetylornithine + L-Glutamate <=> L-Ornithine + N-Acetyl-L-glutamate (R02282, EC 2.3.1.35). Catalysed by glutamate N-acetyltransferase / amino-acid N-acetyltransferase: DN051_30745.

Reaction sequence 4:
1) 3-Methyl-2-oxobutanoic acid + Acetyl-CoA => alpha-Isopropylmalate. alpha-Isopropylmalate + CoA <=> Acetyl-CoA + 3-Methyl-2-oxobutanoic acid + H2O (R01213, EC 2.3.3.13). Catalysed by 2-isopropylmalate synthase: DN051_12625, leuA (DN051_25875), DN051_42355.
2) alpha-Isopropylmalate => (2R,3S)-3-Isopropylmalate. alpha-Isopropylmalate <=> 2-Isopropylmaleate + H2O (R03968, EC 4.2.1.33). Catalysed by 3-isopropylmalate/(R)-2-methylmalate dehydratase large subunit: leuC (DN051_12480); 3-isopropylmalate/(R)-2-methylmalate dehydratase small subunit: leuD (DN051_12475). Then: (2R,3S)-3-Isopropylmalate <=> 2-Isopropylmaleate + H2O (R04001, EC 4.2.1.33). Catalysed by 3-isopropylmalate/(R)-2-methylmalate dehydratase large subunit: leuC; 3-isopropylmalate/(R)-2-methylmalate dehydratase small subunit: leuD.
3) (2R,3S)-3-Isopropylmalate => 4-Methyl-2-oxopentanoate. (2R,3S)-3-Isopropylmalate + NAD+ <=> (2S)-2-Isopropyl-3-oxosuccinate + NADH + H+ (R04426, EC 1.1.1.85). Catalysed by 3-isopropylmalate dehydrogenase: DN051_12660. Then: 4-Methyl-2-oxopentanoate + CO2 <=> (2S)-2-Isopropyl-3-oxosuccinate (R01652). Non-enzymatic.

Reaction sequence 5:
1) L-Aspartate => 4-Phospho-L-aspartate. ATP + L-Aspartate <=> ADP + 4-Phospho-L-aspartate (R00480, EC 2.7.2.4). Catalysed by aspartate kinase: DN051_18775.
2) 4-Phospho-L-aspartate => L-Aspartate 4-semialdehyde. L-Aspartate 4-semialdehyde + Orthophosphate + NADP+ <=> 4-Phospho-L-aspartate + NADPH + H+ (R02291, EC 1.2.1.11). Catalysed by aspartate-semialdehyde dehydrogenase: DN051_18770, DN051_25215.
3) L-Aspartate 4-semialdehyde => L-2,4-Diaminobutanoate. L-Glutamate + L-Aspartate 4-semialdehyde <=> 2-Oxoglutarate + L-2,4-Diaminobutanoate (R06977, EC 2.6.1.76). Catalysed by diaminobutyrate-2-oxoglutarate transaminase: DN051_11505, ectB (DN051_29190).
4) L-2,4-Diaminobutanoate => N(gamma)-Acetyldiaminobutyrate. L-2,4-Diaminobutanoate + Acetyl-CoA <=> N(gamma)-Acetyldiaminobutyrate + CoA (R06978, EC 2.3.1.178). Catalysed by L-2,4-diaminobutyric acid acetyltransferase: ectA (DN051_29195).
5) N(gamma)-Acetyldiaminobutyrate => Ectoine. N(gamma)-Acetyldiaminobutyrate <=> H2O + Ectoine (R06979, EC 4.2.1.108). Catalysed by L-ectoine synthase: ectC (DN051_29185).

Reaction sequence 6 (genes listed for only part of it):
1) Pyruvate => (R)-2-Methylmalate. Reaction R07399. No gene is listed for this step.
2) (R)-2-Methylmalate => 2-Methylmaleate. (R)-2-Methylmalate <=> 2-Methylmaleate + H2O (R03896, EC 4.2.1.35). Catalysed by 3-isopropylmalate/(R)-2-methylmalate dehydratase large subunit: leuC; 3-isopropylmalate/(R)-2-methylmalate dehydratase small subunit: leuD.
3) 2-Methylmaleate => D-erythro-3-Methylmalate. 2-Methylmaleate + H2O <=> D-erythro-3-Methylmalate (R03898, EC 4.2.1.35). Catalysed by 3-isopropylmalate/(R)-2-methylmalate dehydratase large subunit: leuC; 3-isopropylmalate/(R)-2-methylmalate dehydratase small subunit: leuD.
4) D-erythro-3-Methylmalate => 2-Oxobutanoate. 2-Oxobutanoate + CO2 + NADH + H+ <=> D-erythro-3-Methylmalate + NAD+ (R00994, EC 1.1.1.85). Catalysed by 3-isopropylmalate dehydrogenase: DN051_12660.

Further reactions:
* 2-Oxoglutarate <=> L-Glutamate. L-Alanine + 2-Oxoglutarate <=> Pyruvate + L-Glutamate (R00258, EC 2.6.1.2). Catalysed by alanine-synthesizing transaminase: DN051_10030, DN051_15340.
* Links 2-Oxoglutarate + L-Phenylalanine and L-Glutamate + Phenylpyruvate. L-Phenylalanine + 2-Oxoglutarate <=> Phenylpyruvate + L-Glutamate (R00694, EC 2.6.1.1). Catalysed by aspartate aminotransferase: DN051_17025.
* Links 2-Oxoglutarate + L-Tyrosine and L-Glutamate + 3-(4-Hydroxyphenyl)pyruvate. L-Tyrosine + 2-Oxoglutarate <=> 3-(4-Hydroxyphenyl)pyruvate + L-Glutamate (R00734, EC 2.6.1.1). Catalysed by aspartate aminotransferase: DN051_17025.
* 2-Oxoglutarate => Succinyl-CoA. 2 Reduced ferredoxin + Succinyl-CoA + CO2 + 2 H+ <=> 2 Oxidized ferredoxin + 2-Oxoglutarate + CoA (R01197, EC 1.2.7.11, 1.2.7.3). Catalysed by 2-oxoglutarate/2-oxoacid ferredoxin oxidoreductase subunit alpha: DN051_17185; 2-oxoglutarate/2-oxoacid ferredoxin oxidoreductase subunit beta: DN051_17190.
* 2-Oxoglutarate => Succinyl-CoA. 2-Oxoglutarate + CoA + NAD+ <=> Succinyl-CoA + CO2 + NADH + H+ (R08549, EC 1.2.1.105). Catalysed by dihydrolipoyl dehydrogenase: lpdA (DN051_09695), lpdA (DN051_27485); multifunctional 2-oxoglutarate metabolism enzyme: kgd (DN051_14020).
* 2-Oxoadipate => Glutaryl-CoA. 2-Oxoadipate + CoA + NAD+ <=> Glutaryl-CoA + CO2 + NADH + H+ (R01933, EC 1.2.1.-). Catalysed by dihydrolipoyl dehydrogenase: lpdA.
* Pyruvate => Acetyl-CoA. Pyruvate + CoA + NAD+ <=> Acetyl-CoA + CO2 + NADH + H+ (R00209, EC 1.2.1.104). Catalysed by pyruvate dehydrogenase E1 component: DN051_01870, aceE (DN051_07930), aceE (DN051_26540), aceE (DN051_27470), aceE (DN051_35875), DN051_38250; dihydrolipoyl dehydrogenase: lpdA; pyruvate dehydrogenase E2 component (dihydrolipoyllysine-residue acetyltransferase): DN051_03635, DN051_07935, sucB (DN051_27480).
* Pyruvate => Acetyl-CoA. 2 Reduced ferredoxin + Acetyl-CoA + CO2 + 2 H+ <=> 2 Oxidized ferredoxin + Pyruvate + CoA (R01196, EC 1.2.7.11). Catalysed by 2-oxoglutarate/2-oxoacid ferredoxin oxidoreductase subunit alpha: DN051_17185; 2-oxoglutarate/2-oxoacid ferredoxin oxidoreductase subunit beta: DN051_17190.
* 3-Methyl-2-oxobutanoic acid => 2-Methylpropanoyl-CoA. 3-Methyl-2-oxobutanoic acid + CoA + NAD+ <=> 2-Methylpropanoyl-CoA + CO2 + NADH + H+ (R01210, EC 1.2.1.25). Catalysed by 2-oxoisovalerate dehydrogenase E1 component subunit alpha: pdhA (DN051_19460), pdhA (DN051_19535); 2-oxoisovalerate dehydrogenase E1 component subunit beta: DN051_19455, DN051_19530; dihydrolipoyl dehydrogenase: lpdA; 2-oxoisovalerate dehydrogenase E2 component (dihydrolipoyl transacylase): DN051_19450, DN051_19525; 2-oxoisovalerate dehydrogenase E1 component: DN051_03630.
* 2-Oxobutanoate <=> (S)-2-Aminobutanoate. (S)-2-Aminobutanoate + 2-Oxoglutarate <=> 2-Oxobutanoate + L-Glutamate (R10991, EC 2.6.1.42). Catalysed by branched-chain amino acid aminotransferase: DN051_12655, DN051_30970.
* (S)-3-Methyl-2-oxopentanoic acid => (S)-2-Methylbutanoyl-CoA. (S)-3-Methyl-2-oxopentanoic acid + CoA + NAD+ <=> (S)-2-Methylbutanoyl-CoA + CO2 + NADH + H+ (R03171, EC 1.2.1.25). Catalysed by 2-oxoisovalerate dehydrogenase E1 component subunit alpha: pdhA; 2-oxoisovalerate dehydrogenase E1 component subunit beta: DN051_19455, DN051_19530; dihydrolipoyl dehydrogenase: lpdA; 2-oxoisovalerate dehydrogenase E2 component (dihydrolipoyl transacylase): DN051_19450, DN051_19525; 2-oxoisovalerate dehydrogenase E1 component: DN051_03630.
* Oxaloacetate <=> L-Aspartate. L-Aspartate + 2-Oxoglutarate <=> Oxaloacetate + L-Glutamate (R00355, EC 2.6.1.1). Catalysed by aspartate aminotransferase: DN051_17025.
* alpha-Isopropylmalate => (2R,3S)-3-Isopropylmalate. (2R,3S)-3-Isopropylmalate <=> alpha-Isopropylmalate (R10170, EC 4.2.1.33). Catalysed by 3-isopropylmalate/(R)-2-methylmalate dehydratase large subunit: leuC; 3-isopropylmalate/(R)-2-methylmalate dehydratase small subunit: leuD.
* (2R,3S)-3-Isopropylmalate => 4-Methyl-2-oxopentanoate. (2R,3S)-3-Isopropylmalate + NAD+ <=> 4-Methyl-2-oxopentanoate + CO2 + NADH + H+ (R10052, EC 1.1.1.85). Catalysed by 3-isopropylmalate dehydrogenase: DN051_12660.
* 4-Methyl-2-oxopentanoate <=> L-Leucine. L-Leucine + 2-Oxoglutarate <=> 4-Methyl-2-oxopentanoate + L-Glutamate (R01090, EC 2.6.1.42). Catalysed by branched-chain amino acid aminotransferase: DN051_12655, DN051_30970.
* 4-Methyl-2-oxopentanoate => 3-Methylbutanoyl-CoA. 4-Methyl-2-oxopentanoate + CoA + NAD+ <=> 3-Methylbutanoyl-CoA + CO2 + NADH + H+ (R01651, EC 1.2.1.25). Catalysed by 2-oxoisovalerate dehydrogenase E1 component subunit alpha: pdhA; 2-oxoisovalerate dehydrogenase E1 component subunit beta: DN051_19455, DN051_19530; dihydrolipoyl dehydrogenase: lpdA; 2-oxoisovalerate dehydrogenase E2 component (dihydrolipoyl transacylase): DN051_19450, DN051_19525; 2-oxoisovalerate dehydrogenase E1 component: DN051_03630.
* 2-(2'-Methylthio)ethylmalic acid <=> 3-(2'-Methylthio)ethylmalic acid (R08620, EC 4.2.1.170). Catalysed by 3-isopropylmalate/(R)-2-methylmalate dehydratase large subunit: leuC.
* Links 2-Oxo-5-methylthiopentanoic acid and Homomethionine. 2-Oxo-5-methylthiopentanoic acid + L-Amino acid <=> Homomethionine + 2-Oxo acid (R08622, EC 2.6.1.-). Catalysed by branched-chain amino acid aminotransferase: DN051_12655, DN051_30970.
* 2-(3'-Methylthio)propylmalic acid <=> 3-(3'-Methylthio)propylmalic acid (R08624, EC 4.2.1.170). Catalysed by 3-isopropylmalate/(R)-2-methylmalate dehydratase large subunit: leuC.
* Links 2-Oxo-6-methylthiohexanoic acid and Dihomomethionine. 2-Oxo-6-methylthiohexanoic acid + L-Amino acid <=> Dihomomethionine + 2-Oxo acid (R08626, EC 2.6.1.-). Catalysed by branched-chain amino acid aminotransferase: DN051_12655, DN051_30970.
* 2-(4'-Methylthio)butylmalic acid <=> 3-(4'-Methylthio)butylmalic acid (R08628, EC 4.2.1.170). Catalysed by 3-isopropylmalate/(R)-2-methylmalate dehydratase large subunit: leuC.
* 2-(5'-Methylthio)pentylmalic acid <=> 3-(5'-Methylthio)pentylmalic acid (R08634, EC 4.2.1.170). Catalysed by 3-isopropylmalate/(R)-2-methylmalate dehydratase large subunit: leuC.
* 2-(6'-Methylthio)hexylmalic acid <=> 3-(6'-Methylthio)hexylmalic acid (R08641, EC 4.2.1.170). Catalysed by 3-isopropylmalate/(R)-2-methylmalate dehydratase large subunit: leuC.
* 2-(7'-Methylthio)heptylmalic acid <=> 3-(7'-Methylthio)heptylmalic acid (R08645, EC 4.2.1.170). Catalysed by 3-isopropylmalate/(R)-2-methylmalate dehydratase large subunit: leuC.

This pathway is 2-Oxocarboxylic acid metabolism - Streptomyces cadmiisoli.
KEGG pathway scad01210
Class: Pathway map

2-Oxocarboxylic acids, also called 2-oxo acids and alpha-keto acids, are the most elementary set of metabolites that includes pyruvate (2-oxopropanoate), 2-oxobutanoate, oxaloacetate (2-oxosuccinate) and 2-oxoglutarate. This diagram illustrates the architecture of chain extension and modification reaction modules for 2-oxocarboxylic acids. The chain extension module RM001 is a tricarboxylic pathway where acetyl-CoA derived carbon is used to extend the chain length by one. The chain modification modules RM002 (including RM032) and RM033, together with a reductive amination step (RC00006 or RC00036), generate basic and branched-chain amino acids, respectively. The modification module RM030 is used in the biosynthesis of glucosinolates, a class of plant secondary metabolites, for conversion to oxime followed by addition of thio-glucose moiety. Furthermore, the chain extension from 2-oxoadipate to 2-oxosuberate is followed by coenzyme B biosynthesis in methonogenic archaea.

Modules complete in this genome:
* Valine/isoleucine biosynthesis, pyruvate => valine / 2-oxobutanoate => isoleucine (M00019)
* Ornithine biosynthesis, glutamate => ornithine (M00028)
* Ectoine biosynthesis, aspartate => ectoine (M00033)
* Citrate cycle, first carbon oxidation, oxaloacetate => 2-oxoglutarate (M00010)
* Citrate cycle, second carbon oxidation, 2-oxoglutarate => oxaloacetate (M00011)
* Leucine biosynthesis, 2-oxoisovalerate => 2-oxoisocaproate (M00432)
* Pyruvate oxidation, pyruvate => acetyl-CoA (M00307)

Related pathways:
* Citrate cycle (TCA cycle); Arginine biosynthesis; Alanine, aspartate and glutamate metabolism; Glycine, serine and threonine metabolism; Cysteine and methionine metabolism; Valine, leucine and isoleucine biosynthesis; Lysine biosynthesis; Lysine degradation; Pyruvate metabolism; Propanoate metabolism; Methane metabolism
